A KEGG organism pathway
Organism: Cronobacter sakazakii ES15 (Prokaryotes > Bacteria > Enterobacteria > Cronobacter)
Derived from the reference map by orthology, which does not show that the pathway is active here.

Reaction sequence 1:
Step 1: beta-D-Glucose 6-phosphate => D-Glucono-1,5-lactone 6-phosphate. beta-D-Glucose 6-phosphate + NADP+ <=> D-Glucono-1,5-lactone 6-phosphate + NADPH + H+ (R02736, EC 1.1.1.363, 1.1.1.49). Catalysed by glucose-6-phosphate 1-dehydrogenase: zwf (ES15_1602). Alternatively: beta-D-Glucose 6-phosphate + NAD+ <=> D-Glucono-1,5-lactone 6-phosphate + NADH + H+ (R10907, EC 1.1.1.363). Catalysed by glucose-6-phosphate 1-dehydrogenase: zwf.
Step 2: D-Glucono-1,5-lactone 6-phosphate => 6-Phospho-D-gluconate. D-Glucono-1,5-lactone 6-phosphate + H2O <=> 6-Phospho-D-gluconate (R02035, EC 3.1.1.31). Catalysed by 6-phosphogluconolactonase: pgl (ES15_2670).
Step 3: 6-Phospho-D-gluconate => D-Ribulose 5-phosphate. 6-Phospho-D-gluconate + NADP+ <=> D-Ribulose 5-phosphate + CO2 + NADPH + H+ (R01528, EC 1.1.1.44). Catalysed by 6-phosphogluconate dehydrogenase: gnd (ES15_1428). Alternatively: 6-Phospho-D-gluconate + NAD+ <=> D-Ribulose 5-phosphate + CO2 + NADH + H+ (R10221, EC 1.1.1.343). Catalysed by 6-phosphogluconate dehydrogenase: gnd.
Step 4: D-Ribulose 5-phosphate <=> D-Xylulose 5-phosphate (R01529, EC 5.1.3.1). Catalysed by ribulose-phosphate 3-epimerase: rpe (ES15_0284).
Step 5: From the product of step 3: D-Ribulose 5-phosphate <=> D-Ribose 5-phosphate. D-Ribose 5-phosphate <=> D-Ribulose 5-phosphate (R01056, EC 5.3.1.6). Catalysed by ribose 5-phosphate isomerase A: rpiA (ES15_0689).
Step 6: D-Ribose 5-phosphate + D-Xylulose 5-phosphate <=> Sedoheptulose 7-phosphate + D-Glyceraldehyde 3-phosphate. Sedoheptulose 7-phosphate + D-Glyceraldehyde 3-phosphate <=> D-Ribose 5-phosphate + D-Xylulose 5-phosphate (R01641, EC 2.2.1.1). Catalysed by transketolase: tktA1 (ES15_0680), tktA2 (ES15_1057).
Step 7: Sedoheptulose 7-phosphate + D-Glyceraldehyde 3-phosphate <=> D-Erythrose 4-phosphate + D-Fructose 6-phosphate (R08575, EC 2.2.1.2). Catalysed by transaldolase: talA (ES15_1058), ES15_3308.
Step 8: D-Erythrose 4-phosphate + D-Xylulose 5-phosphate <=> D-Fructose 6-phosphate + D-Glyceraldehyde 3-phosphate. D-Fructose 6-phosphate + D-Glyceraldehyde 3-phosphate <=> D-Erythrose 4-phosphate + D-Xylulose 5-phosphate (R01067, EC 2.2.1.1). Catalysed by transketolase: tktA1, tktA2.
Step 9: D-Fructose 6-phosphate <=> alpha-D-Glucose 6-phosphate. alpha-D-Glucose 6-phosphate <=> D-Fructose 6-phosphate (R13199, EC 5.3.1.9). Catalysed by glucose-6-phosphate isomerase: pgi (ES15_0391).
Step 10: alpha-D-Glucose 6-phosphate <=> beta-D-Glucose 6-phosphate (R02739, EC 5.3.1.9). Catalysed by glucose-6-phosphate isomerase: pgi.

Reaction sequence 2:
Step 1: alpha-D-Glucose => alpha-D-Glucose 6-phosphate. ATP + alpha-D-Glucose <=> ADP + alpha-D-Glucose 6-phosphate (R01786, EC 2.7.1.2). Catalysed by glucokinase: glk (ES15_1113).
Step 2: alpha-D-Glucose 6-phosphate <=> D-Fructose 6-phosphate. Reaction R13199 (pgi), as in step 9 of reaction sequence 1.
Step 3: D-Fructose 6-phosphate => D-Fructose 1,6-bisphosphate. ATP + D-Fructose 6-phosphate <=> ADP + D-Fructose 1,6-bisphosphate (R00756, EC 2.7.1.11). Catalysed by 6-phosphofructokinase 1: pfk1 (ES15_0100); 6-phosphofructokinase 2: pfk2 (ES15_2285).
Step 4: D-Fructose 1,6-bisphosphate <=> Glycerone phosphate + D-Glyceraldehyde 3-phosphate (R01068, EC 4.1.2.13). Catalysed by fructose-bisphosphate aldolase, class II: fbaA (ES15_0684); fructose-bisphosphate aldolase, class I: fbaB (ES15_1376).
Step 5: Glycerone phosphate <=> D-Glyceraldehyde 3-phosphate. D-Glyceraldehyde 3-phosphate <=> Glycerone phosphate (R01015, EC 5.3.1.1). Catalysed by triosephosphate isomerase (TIM): tpiA (ES15_3797).
Step 6: D-Glyceraldehyde 3-phosphate <=> 3-Phospho-D-glyceroyl phosphate. D-Glyceraldehyde 3-phosphate + Orthophosphate + NAD+ <=> 3-Phospho-D-glyceroyl phosphate + NADH + H+ (R01061, EC 1.2.1.12). Catalysed by glyceraldehyde 3-phosphate dehydrogenase (phosphorylating): gapA1 (ES15_2319), gapA2 (ES15_3073).
Step 7: 3-Phospho-D-glyceroyl phosphate <=> 3-Phospho-D-glycerate. ATP + 3-Phospho-D-glycerate <=> ADP + 3-Phospho-D-glyceroyl phosphate (R01512, EC 2.7.2.3). Catalysed by phosphoglycerate kinase: pgk (ES15_0683).
Step 8: 3-Phospho-D-glycerate <=> 2-Phospho-D-glycerate. 2-Phospho-D-glycerate <=> 3-Phospho-D-glycerate (R01518, EC 5.4.2.11, 5.4.2.12). Catalysed by 2,3-bisphosphoglycerate-dependent phosphoglycerate mutase: gpmA (ES15_2681); 2,3-bisphosphoglycerate-independent phosphoglycerate mutase: gpmI (ES15_0089); 2,3-bisphosphoglycerate-dependent phosphoglycerate mutase: ES15_3322.
Step 9: 2-Phospho-D-glycerate <=> Phosphoenolpyruvate. 2-Phospho-D-glycerate <=> Phosphoenolpyruvate + H2O (R00658, EC 4.2.1.11). Catalysed by enolase 1/2/3: eno (ES15_0782).
Step 10: Phosphoenolpyruvate => Pyruvate. ATP + Pyruvate <=> ADP + Phosphoenolpyruvate (R00200, EC 2.7.1.40). Catalysed by pyruvate kinase: pyk1 (ES15_1600), pyk2 (ES15_2242).

Reaction sequence 3:
Step 1: Acetyl-CoA + Oxaloacetate <=> Citrate. Citrate + CoA <=> Acetyl-CoA + H2O + Oxaloacetate (R00351, EC 2.3.3.1). Catalysed by citrate synthase: gltA (ES15_2709).
Step 2: Citrate => Isocitrate. Citrate <=> cis-Aconitate + H2O (R01325, EC 4.2.1.3). Catalysed by aconitate hydratase: acnA (ES15_1801); aconitate hydratase 2 / 2-methylisocitrate dehydratase: acnB (ES15_3202). Then: Isocitrate <=> cis-Aconitate + H2O (R01900, EC 4.2.1.3). Catalysed by aconitate hydratase: acnA; aconitate hydratase 2 / 2-methylisocitrate dehydratase: acnB. Alternatively: Citrate <=> Isocitrate (R01324, EC 4.2.1.3). Catalysed by aconitate hydratase: acnA; aconitate hydratase 2 / 2-methylisocitrate dehydratase: acnB.
Step 3: Isocitrate => 2-Oxoglutarate. Isocitrate + NADP+ <=> Oxalosuccinate + NADPH + H+ (R01899, EC 1.1.1.42). Catalysed by isocitrate dehydrogenase: icd (ES15_2352). Then: Oxalosuccinate <=> 2-Oxoglutarate + CO2 (R00268, EC 1.1.1.42). Catalysed by isocitrate dehydrogenase: icd. Alternatively: Isocitrate + NADP+ <=> 2-Oxoglutarate + CO2 + NADPH + H+ (R00267, EC 1.1.1.42). Catalysed by isocitrate dehydrogenase: icd.
Step 4: 2-Oxoglutarate + Enzyme N6-(lipoyl)lysine => [Dihydrolipoyllysine-residue succinyltransferase] S-succinyldihydrolipoyllysine. 2-Oxoglutarate + Thiamin diphosphate <=> 3-Carboxy-1-hydroxypropyl-ThPP + CO2 (R00621, EC 1.2.4.2). Catalysed by 2-oxoglutarate dehydrogenase E1 component: sucA (ES15_2704). Then: 3-Carboxy-1-hydroxypropyl-ThPP + Enzyme N6-(lipoyl)lysine <=> [Dihydrolipoyllysine-residue succinyltransferase] S-succinyldihydrolipoyllysine + Thiamin diphosphate (R03316, EC 1.2.4.2). Catalysed by 2-oxoglutarate dehydrogenase E1 component: sucA. Alternatively: 2-Oxoglutarate + Enzyme N6-(lipoyl)lysine <=> [Dihydrolipoyllysine-residue succinyltransferase] S-succinyldihydrolipoyllysine + CO2 (R01700, EC 1.2.4.2). Catalysed by 2-oxoglutarate dehydrogenase E1 component: sucA.
Step 5: [Dihydrolipoyllysine-residue succinyltransferase] S-succinyldihydrolipoyllysine => Succinyl-CoA + Enzyme N6-(dihydrolipoyl)lysine. Succinyl-CoA + Enzyme N6-(dihydrolipoyl)lysine <=> CoA + [Dihydrolipoyllysine-residue succinyltransferase] S-succinyldihydrolipoyllysine (R02570, EC 2.3.1.61). Catalysed by 2-oxoglutarate dehydrogenase E2 component (dihydrolipoamide succinyltransferase): sucB (ES15_2703).
Step 6: Enzyme N6-(dihydrolipoyl)lysine => Enzyme N6-(lipoyl)lysine. Enzyme N6-(dihydrolipoyl)lysine + NAD+ <=> Enzyme N6-(lipoyl)lysine + NADH + H+ (R07618, EC 1.8.1.4). Catalysed by dihydrolipoyl dehydrogenase: lpd (ES15_3206).
Step 7: Succinyl-CoA <=> Succinate. ATP + Succinate + CoA <=> ADP + Orthophosphate + Succinyl-CoA (R00405, EC 6.2.1.5). Catalysed by succinyl-CoA synthetase alpha subunit: sucD (ES15_2701); succinyl-CoA synthetase beta subunit: sucC (ES15_2702).
Step 8: Succinate <=> Fumarate. Quinone + Succinate <=> Hydroquinone + Fumarate (R02164, EC 1.3.5.1). Catalysed by succinate dehydrogenase flavoprotein subunit: sdhA (ES15_2706); succinate dehydrogenase iron-sulfur subunit: sdhB (ES15_2705); succinate dehydrogenase cytochrome b subunit: sdhC (ES15_2708); succinate dehydrogenase membrane anchor subunit: sdhD (ES15_2707); succinate dehydrogenase flavoprotein subunit: frdA (ES15_0471); succinate dehydrogenase iron-sulfur subunit: frdB (ES15_0470); succinate dehydrogenase subunit C: frdC (ES15_0469); succinate dehydrogenase subunit D: frdD (ES15_0468).
Step 9: Fumarate <=> (S)-Malate. (S)-Malate <=> Fumarate + H2O (R01082, EC 4.2.1.2). Catalysed by fumarate hydratase, class I: fumA (ES15_2119); fumarate hydratase, class II: fumC (ES15_2118).
Step 10: (S)-Malate => Oxaloacetate. (S)-Malate + NAD+ <=> Oxaloacetate + NADH + H+ (R00342, EC 1.1.1.37). Catalysed by malate dehydrogenase: mdh (ES15_3571). Alternatively: (S)-Malate + Quinone <=> Oxaloacetate + Hydroquinone (R00361, EC 1.1.5.4). Catalysed by malate dehydrogenase (quinone): mqo (ES15_3733).

Reaction sequence 4:
Step 1: Acetyl-CoA + Oxaloacetate <=> Citrate. Reaction R00351 (gltA), as in step 1 of reaction sequence 3.
Step 2: Citrate => cis-Aconitate. Reaction R01325 (acnA, acnB), as in step 2 of reaction sequence 3.
Step 3: cis-Aconitate => Isocitrate. Reaction R01900 (acnA, acnB), as in step 2 of reaction sequence 3.
Step 4: Isocitrate => Glyoxylate. Isocitrate <=> Succinate + Glyoxylate (R00479, EC 4.1.3.1). Catalysed by isocitrate/methylisocitrate lyase: aceA (ES15_0373).
Step 5: Acetyl-CoA + Glyoxylate <=> (S)-Malate. (S)-Malate + CoA <=> Acetyl-CoA + H2O + Glyoxylate (R00472, EC 2.3.3.9). Catalysed by malate synthase: aceB (ES15_0372).
Step 6: (S)-Malate <=> Oxaloacetate. Reaction R00342 (mdh), as in step 10 of reaction sequence 3.

Reaction sequence 5:
Step 1: beta-D-Glucose 6-phosphate => D-Glucono-1,5-lactone 6-phosphate. Reaction R02736 (zwf), as in step 1 of reaction sequence 1.
Step 2: D-Glucono-1,5-lactone 6-phosphate => 6-Phospho-D-gluconate. Reaction R02035 (pgl), as in step 2 of reaction sequence 1.
Step 3: 6-Phospho-D-gluconate => 2-Dehydro-3-deoxy-6-phospho-D-gluconate. 6-Phospho-D-gluconate <=> 2-Dehydro-3-deoxy-6-phospho-D-gluconate + H2O (R02036, EC 4.2.1.12). Catalysed by phosphogluconate dehydratase: edd (ES15_1603).
Step 4: 2-Dehydro-3-deoxy-6-phospho-D-gluconate <=> D-Glyceraldehyde 3-phosphate + Pyruvate (R05605, EC 4.1.2.14). Catalysed by 2-dehydro-3-deoxyphosphogluconate aldolase / (4S)-4-hydroxy-2-oxoglutarate aldolase: eda (ES15_1604).

Reaction sequence 6:
Step 1: Glycine + Lipoylprotein <=> [Protein]-S8-aminomethyldihydrolipoyllysine + CO2 (R03425, EC 1.4.4.2). Catalysed by glycine cleavage system P protein (glycine dehydrogenase): gcvP (ES15_0700).
Step 2: [Protein]-S8-aminomethyldihydrolipoyllysine + Tetrahydrofolate <=> Dihydrolipoylprotein + 5,10-Methylenetetrahydrofolate + Ammonia (R04125, EC 2.1.2.10). Catalysed by glycine cleavage system T protein (aminomethyltransferase): gcvT (ES15_0698).
Step 3: Dihydrolipoylprotein => Lipoylprotein. Dihydrolipoylprotein + NAD+ <=> Lipoylprotein + NADH + H+ (R03815, EC 1.8.1.4). Catalysed by dihydrolipoyl dehydrogenase: lpd.
Step 4: From the substrate of step 2: Glycine + Tetrahydrofolate => Ammonia + 5,10-Methylenetetrahydrofolate. Glycine + Tetrahydrofolate + NAD+ <=> 5,10-Methylenetetrahydrofolate + Ammonia + CO2 + NADH + H+ (R01221, EC 1.4.1.27). Catalysed by glycine cleavage system P protein (glycine dehydrogenase): gcvP; dihydrolipoyl dehydrogenase: lpd; glycine cleavage system T protein (aminomethyltransferase): gcvT; glycine cleavage system H protein: ES15_0699.

Reaction sequence 7:
Step 1: 3-Phospho-D-glycerate => 3-Phosphonooxypyruvate. 3-Phospho-D-glycerate + NAD+ <=> 3-Phosphonooxypyruvate + NADH + H+ (R01513, EC 1.1.1.95). Catalysed by D-3-phosphoglycerate dehydrogenase / 2-oxoglutarate reductase: serA (ES15_0690).
Step 2: 3-Phosphonooxypyruvate => O-Phospho-L-serine. O-Phospho-L-serine + 2-Oxoglutarate <=> 3-Phosphonooxypyruvate + L-Glutamate (R04173, EC 2.6.1.52). Catalysed by phosphoserine aminotransferase: serC (ES15_2533).
Step 3: O-Phospho-L-serine => L-Serine. O-Phospho-L-serine + H2O <=> L-Serine + Orthophosphate (R00582, EC 3.1.3.3). Catalysed by phosphoserine phosphatase: ES15_3340.

Reaction sequence 8:
Step 1: Pyruvate + Thiamin diphosphate => 2-(alpha-Hydroxyethyl)thiamine diphosphate. Pyruvate + Thiamin diphosphate <=> 2-(alpha-Hydroxyethyl)thiamine diphosphate + CO2 (R00014, EC 1.2.4.1). Catalysed by pyruvate dehydrogenase E1 component: aceE (ES15_3208).
Step 2: 2-(alpha-Hydroxyethyl)thiamine diphosphate + Enzyme N6-(lipoyl)lysine <=> [Dihydrolipoyllysine-residue acetyltransferase] S-acetyldihydrolipoyllysine + Thiamin diphosphate (R03270, EC 1.2.4.1). Catalysed by pyruvate dehydrogenase E1 component: aceE.
Step 3: [Dihydrolipoyllysine-residue acetyltransferase] S-acetyldihydrolipoyllysine => Acetyl-CoA + Enzyme N6-(dihydrolipoyl)lysine. Acetyl-CoA + Enzyme N6-(dihydrolipoyl)lysine <=> CoA + [Dihydrolipoyllysine-residue acetyltransferase] S-acetyldihydrolipoyllysine (R02569, EC 2.3.1.12). Catalysed by pyruvate dehydrogenase E2 component (dihydrolipoyllysine-residue acetyltransferase): aceF (ES15_3207).
  Alternative to steps 1-3: Pyruvate => Acetyl-CoA. Pyruvate + CoA + NAD+ <=> Acetyl-CoA + CO2 + NADH + H+ (R00209, EC 1.2.1.104). Catalysed by pyruvate dehydrogenase E1 component: aceE; dihydrolipoyl dehydrogenase: lpd; pyruvate dehydrogenase E2 component (dihydrolipoyllysine-residue acetyltransferase): aceF. Alternatively: 2 Reduced ferredoxin + Acetyl-CoA + CO2 + 2 H+ <=> 2 Oxidized ferredoxin + Pyruvate + CoA (R01196, EC 1.2.7.1). Catalysed by pyruvate-ferredoxin/flavodoxin oxidoreductase: nifJ (ES15_1868). Alternatively: Pyruvate + CoA + Oxidized flavodoxin <=> Acetyl-CoA + CO2 + Reduced flavodoxin (R10866, EC 1.2.8.1). Catalysed by pyruvate-ferredoxin/flavodoxin oxidoreductase: nifJ.
Step 4: Enzyme N6-(dihydrolipoyl)lysine => Enzyme N6-(lipoyl)lysine. Reaction R07618 (lpd), as in step 6 of reaction sequence 3.

Reaction sequence 9:
Step 1: L-Serine => O-Acetyl-L-serine. L-Serine + Acetyl-CoA <=> O-Acetyl-L-serine + CoA (R00586, EC 2.3.1.30). Catalysed by serine O-acetyltransferase: cysE (ES15_0094).
Step 2: O-Acetyl-L-serine + Hydrogen sulfide => L-Cysteine. O-Acetyl-L-serine + Hydrogen sulfide <=> L-Cysteine + Acetate (R00897, EC 2.5.1.47). Catalysed by cysteine synthase: cysK1 (ES15_1098), cysK2 (ES15_2933).

Reaction sequence 10:
Step 1: Acetyl-CoA <=> Acetyl phosphate. Acetyl-CoA + Orthophosphate <=> CoA + Acetyl phosphate (R00230, EC 2.3.1.8). Catalysed by phosphate acetyltransferase: pta (ES15_1177).
Step 2: Acetyl phosphate <=> Acetate. ATP + Acetate <=> ADP + Acetyl phosphate (R00315, EC 2.7.2.1). Catalysed by acetate kinase: ackA (ES15_1178).

Reaction sequence 11 (genes listed for only part of it):
Step 1: CO2 + D-Ribulose 1,5-bisphosphate => 3-Phospho-D-glycerate. Reaction R00024. No gene is listed for this step.
Step 2: 3-Phospho-D-glycerate <=> 3-Phospho-D-glyceroyl phosphate. Reaction R01512 (pgk), as in step 7 of reaction sequence 2.
Step 3: 3-Phospho-D-glyceroyl phosphate <=> D-Glyceraldehyde 3-phosphate. Reaction R01061 (gapA1, gapA2), as in step 6 of reaction sequence 2.
Step 4: D-Glyceraldehyde 3-phosphate <=> Glycerone phosphate. Reaction R01015 (tpiA), as in step 5 of reaction sequence 2.
Step 5: D-Glyceraldehyde 3-phosphate + Glycerone phosphate <=> D-Fructose 1,6-bisphosphate. Reaction R01068 (fbaA, fbaB), as in step 4 of reaction sequence 2.
Step 6: D-Fructose 1,6-bisphosphate => D-Fructose 6-phosphate. D-Fructose 1,6-bisphosphate + H2O <=> D-Fructose 6-phosphate + Orthophosphate (R00762, EC 3.1.3.11). Catalysed by fructose-1,6-bisphosphatase II: glpX (ES15_3793); fructose-1,6-bisphosphatase I: fbp (ES15_0537).
Step 7: D-Fructose 6-phosphate + D-Glyceraldehyde 3-phosphate <=> D-Erythrose 4-phosphate + D-Xylulose 5-phosphate. Reaction R01067 (tktA1, tktA2), as in step 8 of reaction sequence 1.
Step 8: D-Erythrose 4-phosphate + Glycerone phosphate => Sedoheptulose 1,7-bisphosphate. Sedoheptulose 1,7-bisphosphate <=> Glycerone phosphate + D-Erythrose 4-phosphate (R01829, EC 4.1.2.13). Catalysed by fructose-bisphosphate aldolase, class II: fbaA; fructose-bisphosphate aldolase, class I: fbaB.
Step 9: From the product of step 7: D-Erythrose 4-phosphate + D-Fructose 6-phosphate <=> Sedoheptulose 7-phosphate + D-Glyceraldehyde 3-phosphate. Reaction R08575 (talA, ES15_3308), as in step 7 of reaction sequence 1.
Step 10: From the product of step 8: Sedoheptulose 1,7-bisphosphate => Sedoheptulose 7-phosphate. Reaction R01845. No gene is listed for this step.
Step 11: Sedoheptulose 7-phosphate + D-Glyceraldehyde 3-phosphate <=> D-Ribose 5-phosphate + D-Xylulose 5-phosphate. Reaction R01641 (tktA1, tktA2), as in step 6 of reaction sequence 1.
Step 12: D-Ribose 5-phosphate <=> D-Ribulose 5-phosphate. Reaction R01056 (rpiA), as in step 5 of reaction sequence 1.
Step 13: From the product of step 11: D-Xylulose 5-phosphate <=> D-Ribulose 5-phosphate. Reaction R01529 (rpe), as in step 4 of reaction sequence 1.
Step 14: D-Ribulose 5-phosphate => D-Ribulose 1,5-bisphosphate. ATP + D-Ribulose 5-phosphate <=> ADP + D-Ribulose 1,5-bisphosphate (R01523, EC 2.7.1.19). Catalysed by phosphoribulokinase: prkB (ES15_0305).

Reaction sequence 12 (genes listed for only part of it):
Step 1: Acetyl-CoA <=> Pyruvate. Reaction R01196 (nifJ), as in the alternative to steps 1-3 of reaction sequence 8. Alternatively: Reaction R10866 (nifJ), as in the alternative to steps 1-3 of reaction sequence 8.
Step 2: Pyruvate => Phosphoenolpyruvate. ATP + Pyruvate + H2O <=> AMP + Phosphoenolpyruvate + Orthophosphate (R00199, EC 2.7.9.2). Catalysed by pyruvate, water dikinase: ppsA (ES15_2257).
Step 3: Phosphoenolpyruvate => Oxaloacetate. Orthophosphate + Oxaloacetate <=> H2O + Phosphoenolpyruvate + CO2 (R00345, EC 4.1.1.31). Catalysed by phosphoenolpyruvate carboxylase: ppc (ES15_3728).
Step 4: Oxaloacetate <=> (S)-Malate. Reaction R00342 (mdh), as in step 10 of reaction sequence 3.
Step 5: (S)-Malate <=> Fumarate. Reaction R01082 (fumA, fumC), as in step 9 of reaction sequence 3.
Step 6: Fumarate <=> Succinate. Reaction R02164 (sdhA, sdhB, sdhC, sdhD, frdA, frdB, frdC, frdD), as in step 8 of reaction sequence 3.
Step 7: Succinate <=> Succinyl-CoA. Reaction R00405 (sucD, sucC), as in step 7 of reaction sequence 3.
Step 8: Succinyl-CoA <=> 2-Oxoglutarate. Reaction R01197. No gene is listed for this step.
Step 9: 2-Oxoglutarate <=> Isocitrate. Reaction R00267 (icd), as in step 3 of reaction sequence 3.
Step 10: Isocitrate => cis-Aconitate. Reaction R01900 (acnA, acnB), as in step 2 of reaction sequence 3.
Step 11: cis-Aconitate => Citrate. Reaction R01325 (acnA, acnB), as in step 2 of reaction sequence 3.
Step 12: Citrate => (3S)-Citryl-CoA. Reaction R01322. No gene is listed for this step.
Step 13: (3S)-Citryl-CoA => Oxaloacetate + Acetyl-CoA. Reaction R00354. No gene is listed for this step.

Further reactions:
  Acetyl-CoA => Malonyl-CoA. ATP + Acetyl-CoA + HCO3- <=> ADP + Orthophosphate + Malonyl-CoA (R00742, EC 6.4.1.2). Catalysed by acetyl-CoA carboxylase, biotin carboxylase subunit: accC (ES15_3594); acetyl-CoA carboxylase carboxyl transferase subunit alpha: accA (ES15_3146); acetyl-CoA carboxylase carboxyl transferase subunit beta: accD (ES15_1156); acetyl-CoA carboxylase biotin carboxyl carrier protein: accB (ES15_3593).
  3-Hydroxypropionyl-CoA => Propenoyl-CoA. 3-Hydroxypropionyl-CoA <=> Propenoyl-CoA + H2O (R03045, EC 4.2.1.17). Catalysed by 3-hydroxyacyl-CoA dehydrogenase / enoyl-CoA hydratase / 3-hydroxybutyryl-CoA epimerase: fadJ (ES15_1139); 3-hydroxyacyl-CoA dehydrogenase / enoyl-CoA hydratase / 3-hydroxybutyryl-CoA epimerase / enoyl-CoA isomerase: fadB (ES15_3645).
  Crotonoyl-CoA <=> (S)-3-Hydroxybutanoyl-CoA. (S)-3-Hydroxybutanoyl-CoA <=> Crotonoyl-CoA + H2O (R03026, EC 4.2.1.17). Catalysed by 3-hydroxyacyl-CoA dehydrogenase / enoyl-CoA hydratase / 3-hydroxybutyryl-CoA epimerase: fadJ; 3-hydroxyacyl-CoA dehydrogenase / enoyl-CoA hydratase / 3-hydroxybutyryl-CoA epimerase / enoyl-CoA isomerase: fadB.
  (S)-3-Hydroxybutanoyl-CoA <=> Acetoacetyl-CoA. (S)-3-Hydroxybutanoyl-CoA + NAD+ <=> Acetoacetyl-CoA + NADH + H+ (R01975, EC 1.1.1.35). Catalysed by 3-hydroxyacyl-CoA dehydrogenase / enoyl-CoA hydratase / 3-hydroxybutyryl-CoA epimerase: fadJ; 3-hydroxyacyl-CoA dehydrogenase / enoyl-CoA hydratase / 3-hydroxybutyryl-CoA epimerase / enoyl-CoA isomerase: fadB.
  Acetoacetyl-CoA <=> Acetyl-CoA. 2 Acetyl-CoA <=> CoA + Acetoacetyl-CoA (R00238, EC 2.3.1.9). Catalysed by acetyl-CoA C-acetyltransferase: atoB (ES15_0718).
  Hydrogen peroxide => Oxygen. 2 Hydrogen peroxide <=> Oxygen + 2 H2O (R00009, EC 1.11.1.6). Catalysed by catalase: katE (ES15_2296).
  Glycine => L-Serine. 5,10-Methylenetetrahydrofolate + Glycine + H2O <=> Tetrahydrofolate + L-Serine (R00945, EC 2.1.2.1). Catalysed by glycine hydroxymethyltransferase: glyA (ES15_0983).
  (S)-Malate <=> Pyruvate. (S)-Malate + NAD+ <=> Pyruvate + CO2 + NADH + H+ (R00214, EC 1.1.1.38). Catalysed by malate dehydrogenase (oxaloacetate-decarboxylating): maeA (ES15_3065).
  Acetate => Acetyl-CoA. ATP + Acetate + CoA <=> AMP + Diphosphate + Acetyl-CoA (R00235, EC 6.2.1.1). Catalysed by acetyl-CoA synthetase: acs (ES15_0440).
  CO2 => Formate. CO2 + Hydrogen <=> Formate (R12754, EC 1.17.98.5). Catalysed by formate dehydrogenase (hydrogenase) / hydrogen-dependent carbon dioxide reductase: ES15_2211, ES15_2212, ES15_2215.
  10-Formyltetrahydrofolate => 5,10-Methenyltetrahydrofolate. 5,10-Methenyltetrahydrofolate + H2O <=> 10-Formyltetrahydrofolate + H+ (R01655, EC 3.5.4.9). Catalysed by methylenetetrahydrofolate dehydrogenase (NADP+) / methenyltetrahydrofolate cyclohydrolase: folD (ES15_2847).
  5,10-Methenyltetrahydrofolate => 5,10-Methylenetetrahydrofolate. 5,10-Methylenetetrahydrofolate + NADP+ <=> 5,10-Methenyltetrahydrofolate + NADPH (R01220, EC 1.5.1.5). Catalysed by methylenetetrahydrofolate dehydrogenase (NADP+) / methenyltetrahydrofolate cyclohydrolase: folD.
  5,10-Methylenetetrahydrofolate => 5-Methyltetrahydrofolate. 5-Methyltetrahydrofolate + NAD+ <=> 5,10-Methylenetetrahydrofolate + NADH + H+ (R07168, EC 1.5.1.54). Catalysed by methylenetetrahydrofolate reductase (NADH): metF (ES15_3735).
  3-Oxopropanoate => Acetyl-CoA. 3-Oxopropanoate + CoA + NAD+ <=> Acetyl-CoA + CO2 + NADH + H+ (R00705, EC 1.2.1.18, 1.2.1.27). Catalysed by malonate-semialdehyde dehydrogenase (acetylating) / methylmalonate-semialdehyde dehydrogenase: iolA (ES15_3062).
  3-Oxopropanoate => Acetyl-CoA. 3-Oxopropanoate + CoA + NADP+ <=> Acetyl-CoA + CO2 + NADPH + H+ (R00706, EC 1.2.1.18). Catalysed by malonate-semialdehyde dehydrogenase (acetylating) / methylmalonate-semialdehyde dehydrogenase: iolA.
  2-Dehydro-3-deoxy-D-gluconate => 2-Dehydro-3-deoxy-6-phospho-D-gluconate. ATP + 2-Dehydro-3-deoxy-D-gluconate <=> ADP + 2-Dehydro-3-deoxy-6-phospho-D-gluconate (R01541, EC 2.7.1.45). Catalysed by 2-dehydro-3-deoxygluconokinase: kdgK1 (ES15_0146), kdgK2 (ES15_0170).
  Oxaloacetate => Phosphoenolpyruvate. ATP + Oxaloacetate <=> ADP + Phosphoenolpyruvate + CO2 (R00341, EC 4.1.1.49). Catalysed by phosphoenolpyruvate carboxykinase (ATP): pckA (ES15_0266).
  (S)-Malate <=> Pyruvate + CO2. (S)-Malate + NADP+ <=> Pyruvate + CO2 + NADPH + H+ (R00216, EC 1.1.1.40). Catalysed by malate dehydrogenase (oxaloacetate-decarboxylating)(NADP+): maeB (ES15_1059).
  D-Ribose 5-phosphate <=> 5-Phospho-alpha-D-ribose 1-diphosphate. ATP + D-Ribose 5-phosphate <=> AMP + 5-Phospho-alpha-D-ribose 1-diphosphate (R01049, EC 2.7.6.1). Catalysed by ribose-phosphate pyrophosphokinase: prsA1 (ES15_0309), prsA2 (ES15_1725).
  (Z)-But-2-ene-1,2,3-tricarboxylate <=> (2S,3R)-3-Hydroxybutane-1,2,3-tricarboxylate. (2S,3R)-3-Hydroxybutane-1,2,3-tricarboxylate <=> (Z)-But-2-ene-1,2,3-tricarboxylate + H2O (R04425, EC 4.2.1.99). Catalysed by aconitate hydratase 2 / 2-methylisocitrate dehydratase: acnB; aconitate hydratase A / 2-methylisocitrate dehydratase: acnA.
  Succinate semialdehyde <=> 4-Hydroxybutanoic acid. 4-Hydroxybutanoic acid + NAD+ <=> Succinate semialdehyde + NADH + H+ (R01644, EC 1.1.1.61). Catalysed by 4-hydroxybutyrate dehydrogenase / sulfolactaldehyde 3-reductase: ES15_0037.
  2-Oxoglutarate => Succinyl-CoA. 2-Oxoglutarate + CoA + NAD+ <=> Succinyl-CoA + CO2 + NADH + H+ (R08549, EC 1.2.1.105). Catalysed by 2-oxoglutarate dehydrogenase E1 component: sucA; dihydrolipoyl dehydrogenase: lpd; 2-oxoglutarate dehydrogenase E2 component (dihydrolipoamide succinyltransferase): sucB.
  alpha-D-Glucose 6-phosphate <=> beta-D-Fructose 6-phosphate (R02740, EC 5.3.1.9). Catalysed by glucose-6-phosphate isomerase: pgi.
  L-Serine => Ammonia + Pyruvate. L-Serine <=> Pyruvate + Ammonia (R00220, EC 4.3.1.17, 4.3.1.19). Catalysed by L-serine dehydratase: sdaA1 (ES15_0768), sdaA2 (ES15_1641); threonine dehydratase: ilvA (ES15_3708).
  Ammonia => Carbamoyl phosphate. ATP + Ammonia + HCO3- <=> ADP + Carbamoyl phosphate + H2O (R00150, EC 2.7.2.2). Catalysed by carbamate kinase: ES15_3435.
  Formate => CO2. Formate + NAD+ <=> H+ + CO2 + NADH (R00519, EC 1.17.1.9). Catalysed by formate dehydrogenase major subunit: ES15_3025, ES15_3774, ES15_3775; formate dehydrogenase iron-sulfur subunit: ES15_3776; formate dehydrogenase subunit gamma: ES15_3777.
  D-Gluconic acid => 6-Phospho-D-gluconate. ATP + D-Gluconic acid <=> ADP + 6-Phospho-D-gluconate (R01737, EC 2.7.1.12). Catalysed by gluconokinase: gntK (ES15_0234).
  Formaldehyde => Formate. S-Formylglutathione + H2O <=> Formate + Glutathione (R00527, EC 3.1.2.12). Catalysed by S-formylglutathione hydrolase: yeiG (ES15_1325).
  Formaldehyde => Formate. S-(Hydroxymethyl)glutathione + NAD+ <=> S-Formylglutathione + NADH + H+ (R06983, EC 1.1.1.284). Catalysed by S-(hydroxymethyl)glutathione dehydrogenase / alcohol dehydrogenase: frmA (ES15_1892).

The pathway described above: Carbon metabolism - Cronobacter sakazakii ES15
KEGG pathway csk01200
Class: Pathway map

Carbon metabolism is the most basic aspect of life. This map presents an overall view of central carbon metabolism, where the number of carbons is shown for each compound denoted by a circle, excluding a cofactor (CoA, CoM, THF, or THMPT) that is replaced by an asterisk. The map contains carbon utilization pathways of glycolysis (map00010), pentose phosphate pathway (map00030), and citrate cycle (map00020), and six known carbon fixation pathways (map00710 and map00720) as well as some pathways of methane metabolism (map00680). The six carbon fixation pathways are: (1) reductive pentose phosphate cycle (Calvin cycle) in plants and cyanobacteria that perform oxygenic photosynthesis, (2) reductive citrate cycle in photosynthetic green sulfur bacteria and some chemolithoautotrophs, (3) 3-hydroxypropionate bi-cycle in photosynthetic green nonsulfur bacteria, two variants of 4-hydroxybutyrate pathways in Crenarchaeota called (4) hydroxypropionate-hydroxybutyrate cycle and (5) dicarboxylate-hydroxybutyrate cycle, and (6) reductive acetyl-CoA pathway in methanogenic bacteria.

Modules complete in this genome:
  Serine biosynthesis, glycerate-3P => serine (M00020)
  Cysteine biosynthesis, serine => cysteine (M00021)
  Citrate cycle, first carbon oxidation, oxaloacetate => 2-oxoglutarate (M00010)
  Citrate cycle, second carbon oxidation, 2-oxoglutarate => oxaloacetate (M00011)
  Glyoxylate cycle (M00012)
  Glycolysis, core module involving three-carbon compounds (M00002)
  Pentose phosphate pathway (Pentose phosphate cycle) (M00004)
  PRPP biosynthesis, ribose-5P => PRPP (M00005)
  Pentose phosphate pathway, oxidative phase, glucose-6P => ribulose-5P (M00006)
  Glycolysis (Embden-Meyerhof pathway), glucose => pyruvate (M00001)
  Pentose phosphate pathway, non-oxidative phase, fructose-6P => ribose-5P (M00007)
  Entner-Doudoroff pathway, glucose-6P => glyceraldehyde-3P + pyruvate (M00008)
  Citrate cycle (TCA cycle, Krebs cycle) (M00009)
  Glycine cleavage system (M00621)
  Phosphate acetyltransferase-acetate kinase pathway, acetyl-CoA => acetate (M00579)
  CAM (Crassulacean acid metabolism), dark (M00168)
  Pyruvate oxidation, pyruvate => acetyl-CoA (M00307)
